iCW773_psilocybin (27410/group-assignment-2021-Group-13-Psilocybin-production-in-Corynebacterium-glutamicum): Exchange and demand reactions
Organism: Corynebacterium glutamicum ATCC 13032
169 reactions.

Boundary reactions, extracellular space, leaves the system: meso-2,6_Diaminoheptanedioate; 4-Aminobutanoate; Acetate; Acetaldehyde; N-AcetyL_D_glucosamine 1-phosphate; O-AcetyL L serine; Adenine; Adenosine; 2-Oxoglutarate; L_Alanine; D AlanyL D alanine; beta-Alanine; D_Alanine; AMP; L_Arginine; L_Asparagine; Citrate; CO2; L_Cysteine; Cytidine; Deoxyadenosine; dAMP; dCMP; Deoxycytidine; dGMP; Deoxyguanosine; dTMP; dUMP; Deoxyuridine; Ethanol; D_Fructose 6-phosphate; D_Fructose; Fumarate; D_Glucose 1-phosphate; D_Glucose 6-phosphate; alpha_D_Galactose 1-phosphate; D_Glucosamine 6-phosphate; D_Glucuronate 1-phosphate; L_Glutamine; L_Glutamate; Glycine; D_Glyceraldehyde; Glycerol; Glycerol 3-phosphate; GMP; Guanosine; Guanine; H+; H2O; Hydrogen sulfide; L_Histidine; L_Homoserine; Hypoxanthine; L_Isoleucine; Indole; Inosine; D_Lactate; L_Lactate; L_Leucine; L_Lysine; L_Malate; L_Methionine; Ornithine; L_Phenylalanine; Protoheme; L_Proline; Pyruvate; L_Serine; Succinate; L_Threonine; Thymidine; L_Tryptophan; L_Tyrosine; Uracil; Uridine; L_Valine; Xanthine; Xanthosine.

Boundary reactions, extracellular space, closed by default: 3'-AMP; 3'-cmp; 3'-GMP; 3'-UMP; N-AcetyL D glucosamine; N-AcetyL D mannosamine; L_Aspartate; Cys-Gly; CMP; Cu+; Hydrogen cyanide; Dihydroxyacetone; dIMP; Deoxyinosine; Dimethyl sulfide; Dimethyl sulfoxide; Ethanolamine; Formate; D_Fructuronate; sn-Glycero-3-phosphoethanolamine; Glycerophosphoglycerol; sn-Glycero-3-phospho-1-inositol; Glycerophosphoserine; D_Glucosamine; D_Gluconate; D_Glucuronate; (R)-Glycerate; Reduced glutathione; H2; IMP; myo-Inositol; Maltose; D_Mannose; D_Mannose 6-phosphate; D_Mannitol; Nitrous oxide; Sodium; Nicotinate; NMN; Nitric oxide; Nitrite; Nitrate; Superoxide anion; Orotate; (R)-Pantothenate; Propionate (n-C3:0); Phosphonate; L_Prolinylglycine; Pyridoxal; D_Ribose; D_Sorbitol; Shikimate; Sulfite; Sucrose; Thiocyanate; trimethylamine; Trimethylamine N-oxide; Trehalose; Thiosulfate; UDP-N-acetyL D glucosamine; UDPglucose; UDPgalactose; UDP D glucuronate; UMP; Urea; Xanthosine 5'-phosphate; D_Xylose.

Boundary reactions, extracellular space, enters the system: Calcium; Co2+; Cu2+; Fe2+; Fe3+; D_Glucose; potassium; Mn2+; Ammonium; nickel; O2; Sulfate; Biotin; Chloride.

Boundary reactions, extracellular space, both ways: magnesium; Phosphate; Psilocybin_e.

Boundary reactions, cytosol, leaves the system: Biomass: total; tryptamine; 4-Hydroxytryptamine; Norbaeocystin; S-AdenosyL L methionine; S-AdenosyL L homocysteine; psilocin.